Carbon fixation in photosynthetic organisms in Listeria monocytogenes SLCC2376
Subsystem of Path2Models BMID000000142701, a genome-scale metabolic model of Listeria monocytogenes SLCC2376. It holds 15 reactions and 29 genes.
The model assigns no subsystems; reactions are grouped by the KEGG pathway of their KEGG reaction, so a group may be only a fragment of its pathway. Arrows are two-way because the pipeline did not curate directions.

reaction | equation | compartment | EC | gene rule | PMID
D-fructose-1,6-bisphosphate D-glyceraldehyde-3-phosphate-lyase (glycerone-phosphate-forming) | D-fructofuranose 1,6-bisphosphate(4-) <-> D-glyceraldehyde 3-phosphate + glycerone phosphate | intracellular | 4.1.2.13 | LMOSLCC2376_0340 or LMOSLCC2376_2088 or LMOSLCC2376_2089 or LMOSLCC2376_2449 | -
D-glyceraldehyde-3-phosphate:NAD+ oxidoreductase (phosphorylating) | H(+) + NADH(2-) + 3-phosphonato-D-glyceroyl phosphate(4-) <-> D-glyceraldehyde 3-phosphate + NAD(+) + phosphate | intracellular | 1.2.1.12, 1.2.1.13, 1.2.1.59 | LMOSLCC2376_2351 | -
D-glyceraldehyde-3-phosphate aldose-ketose-isomerase | glycerone phosphate <-> D-glyceraldehyde 3-phosphate | intracellular | 5.3.1.1 | LMOSLCC2376_0326 or LMOSLCC2376_2349 | -
Sedoheptulose-7-phosphate:D-glyceraldehyde-3-phosphate glycolaldehyde transferase | sedoheptulose 7-phosphate(2-) + D-glyceraldehyde 3-phosphate <-> D-xylulose 5-phosphate(2-) + D-ribose 5-phosphate | intracellular | 2.2.1.1 | LMOSLCC2376_0322 or LMOSLCC2376_1005 or LMOSLCC2376_1006 or LMOSLCC2376_1259 or LMOSLCC2376_2557 | -
D-ribose-5-phosphate aldose-ketose-isomerase | D-ribulose 5-phosphate(2-) <-> D-ribose 5-phosphate | intracellular | 5.3.1.20, 5.3.1.6 | LMOSLCC2376_0325 or LMOSLCC2376_0477 or LMOSLCC2376_0947 or LMOSLCC2376_2559 or LMOSLCC2376_2570 | -
D-Ribulose-5-phosphate 3-epimerase | D-xylulose 5-phosphate(2-) <-> D-ribulose 5-phosphate(2-) | intracellular | 5.1.3.1 | LMOSLCC2376_0478 or LMOSLCC2376_0484 or LMOSLCC2376_1779 or LMOSLCC2376_2556 or LMOSLCC2376_2558 | -
D-Fructose 6-phosphate:D-glyceraldehyde-3-phosphate glycolaldehyde transferase | D-xylulose 5-phosphate(2-) + D-erythrose 4-phosphate(2-) <-> D-glyceraldehyde 3-phosphate + beta-D-fructofuranose 6-phosphate(2-) | intracellular | 2.2.1.1 | LMOSLCC2376_0322 or LMOSLCC2376_1005 or LMOSLCC2376_1006 or LMOSLCC2376_1259 or LMOSLCC2376_2557 | -
D-glyceraldehyde-3-phosphate:NADP+ oxidoreductase (phosphorylating) | H(+) + 3-phosphonato-D-glyceroyl phosphate(4-) + NADPH <-> NADP(+) + D-glyceraldehyde 3-phosphate + phosphate | intracellular | 1.2.1.13, 1.2.1.59 | LMOSLCC2376_2351 | -
D-Fructose-1,6-bisphosphate 1-phosphohydrolase | H2O + D-fructofuranose 1,6-bisphosphate(4-) <-> beta-D-fructofuranose 6-phosphate(2-) + phosphate | intracellular | 3.1.3.11 | LMOSLCC2376_0795 or LMOSLCC2376_1528 | -
(S)-malate:NAD+ oxidoreductase (decarboxylating) | NAD(+) + (S)-malate <-> NADH(2-) + CO(2) + pyruvate | intracellular | 1.1.1.38, 1.1.1.39, 1.1.1.40, 4.1.1.3 | LMOSLCC2376_1877 | -
ATP:pyruvate,phosphate phosphotransferase | pyruvate + ATP + phosphate <-> H(+) + diphosphate(3-) + AMP + phosphoenolpyruvate | intracellular | 2.7.9.1 | LMOSLCC2376_1829 | -
L-Alanine:2-oxoglutarate aminotransferase | pyruvate + L-glutamate <-> 2-oxoglutarate + L-alanine zwitterion | intracellular | 2.6.1.2 | LMOSLCC2376_1537 | -
L-Aspartate:2-oxoglutarate aminotransferase | oxaloacetate + L-glutamate <-> 2-oxoglutarate + L-aspartate(1-) | intracellular | 2.6.1.1 | LMOSLCC2376_1859 | -
Sedoheptulose 1,7-bisphosphate D-glyceraldehyde-3-phosphate-lyase | D-erythrose 4-phosphate(2-) + glycerone phosphate <-> sedoheptulose 1,7-bisphosphate(4-) | intracellular | 4.1.2.-, 4.1.2.13 | LMOSLCC2376_0340 or LMOSLCC2376_2088 or LMOSLCC2376_2089 or LMOSLCC2376_2449 | -
ATP:3-phospho-D-glycerate 1-phosphotransferase | 3-phosphonato-D-glyceroyl phosphate(4-) + ADP <-> 3-phospho-D-glycerate + ATP | intracellular | 2.7.2.3 | LMOSLCC2376_2350 | -

Genes: LMOSLCC2376_0340, LMOSLCC2376_2088, LMOSLCC2376_2089, LMOSLCC2376_2449, LMOSLCC2376_2351, LMOSLCC2376_0326, LMOSLCC2376_2349, LMOSLCC2376_0795, LMOSLCC2376_1528, LMOSLCC2376_2350, LMOSLCC2376_0322, LMOSLCC2376_1005, LMOSLCC2376_1006, LMOSLCC2376_1259, LMOSLCC2376_2557, LMOSLCC2376_0325, LMOSLCC2376_0477, LMOSLCC2376_0947, LMOSLCC2376_2559, LMOSLCC2376_2570, LMOSLCC2376_0478, LMOSLCC2376_0484, LMOSLCC2376_1779, LMOSLCC2376_2556, LMOSLCC2376_2558, LMOSLCC2376_1859, LMOSLCC2376_1829, LMOSLCC2376_1877, LMOSLCC2376_1537